Methane metabolism - Bifidobacterium animalis subsp. lactis CNCM I-2494
KEGG pathway bnm00680
Organism: Bifidobacterium animalis subsp. lactis CNCM I-2494 (Prokaryotes > Bacteria > Actinomycetota > Bifidobacterium)
Derived from the reference map by orthology, which does not show that the pathway is active here.
Only part of this genome's gene assignments is listed here.
Class: Metabolism > Energy metabolism

Methane is metabolized principally by methanotrophs and methanogens in the global carbon cycle. Methanotrophs consume methane as the only source of carbon, while methanogens produce methane as a metabolic byproduct. Methylotrophs, which are microorganisms that can obtain energy for growth by oxidizing one-carbon compounds, such as methanol and methane, are situated between methanotrophs and methanogens. Methanogens can obtain energy for growth by converting a limited number of substrates to methane under anaerobic conditions. Three types of methanogenic pathways are known: CO2 to methane, methanol to methane, and acetate to methane. Methanogens use 2-mercaptoethanesulfonate (CoM; coenzyme M) as the terminal methyl carrier in methanogenesis and have four enzymes for CoM biosynthesis. Coenzyme B-Coenzyme M heterodisulfide reductase (Hdr), requiring for the final reaction steps of methanogenic pathway, is divided into two types: cytoplasmic HdrABC in most methanogens and membrane-bound HdrED in Methanosarcina species. In methanotrophs and methyltrophs methane is oxidized to form formaldehyde, which is at the diverging point for further oxidation to CO2 for energy source and assimilation for biosynthesis. There are three pathways that convert formaldehyde to C2 or C3 compounds: serine pathway, ribulose monophosphate pathway, and xylulose monophosphate pathway. The first two pathways are found in prokaryotes and the third is found in yeast. As a special case of methylotrophs, various amines can be used as carbon sources in trimethylamine metabolism.

Serine biosynthesis, glycerate-3P => serine (module M00020, partly present)
Step 1: 3-Phospho-D-glycerate => 3-Phosphonooxypyruvate. 3-Phospho-D-glycerate + NAD+ <=> 3-Phosphonooxypyruvate + NADH + H+ (R01513, EC 1.1.1.95). Catalysed by D-3-phosphoglycerate dehydrogenase / 2-oxoglutarate reductase: BALAC2494_00034.
Step 2: 3-Phosphonooxypyruvate => O-Phospho-L-serine. O-Phospho-L-serine + 2-Oxoglutarate <=> 3-Phosphonooxypyruvate + L-Glutamate (R04173, EC 2.6.1.52). Catalysed by phosphoserine aminotransferase: BALAC2494_00664.
Step 3: O-Phospho-L-serine => L-Serine. Reaction R00582.

Further reactions
- 2-Phospho-D-glycerate <=> Phosphoenolpyruvate. 2-Phospho-D-glycerate <=> Phosphoenolpyruvate + H2O (R00658, EC 4.2.1.11). Catalysed by enolase 1/2/3: BALAC2494_00233.
- Phosphoenolpyruvate => Oxaloacetate. Orthophosphate + Oxaloacetate <=> H2O + Phosphoenolpyruvate + CO2 (R00345, EC 4.1.1.31). Catalysed by phosphoenolpyruvate carboxylase: BALAC2494_01051.
- Acetate <=> Acetyl phosphate. ATP + Acetate <=> ADP + Acetyl phosphate (R00315, EC 2.7.2.1). Catalysed by acetate kinase: BALAC2494_00513.
- Acetyl phosphate <=> Acetyl-CoA. Acetyl-CoA + Orthophosphate <=> CoA + Acetyl phosphate (R00230, EC 2.3.1.8). Catalysed by phosphate acetyltransferase: BALAC2494_00514.
- Glycerone phosphate <=> D-Fructose 1,6-bisphosphate. D-Fructose 1,6-bisphosphate <=> Glycerone phosphate + D-Glyceraldehyde 3-phosphate (R01068, EC 4.1.2.13). Catalysed by fructose-bisphosphate aldolase, class II: BALAC2494_00995.
- 2-Phospho-D-glycerate <=> 3-Phospho-D-glycerate (R01518, EC 5.4.2.11). Catalysed by 2,3-bisphosphoglycerate-dependent phosphoglycerate mutase: BALAC2494_00377, BALAC2494_00671.
